One subsystem of GCF_964252155.1 (pascalaldo/bigg_models_data), a genome-scale metabolic model of an organism or community that the file does not name: 8 reactions and 3 genes.
The model file names no subsystems; reactions are grouped by the subsystem or pathway that their identifiers have in BiGG, VMH, KEGG or MetaCyc, so a group may be only a fragment of its pathway.

1. L Alaninylglutamate  LalaLglu  transport via ABC system  periplasm
   L-alanine-L-glutamate [periplasm] + ATP [cytosol] + H2O [cytosol] → L-alanine-L-glutamate [cytosol] + ADP [cytosol] + H+ [cytosol] + Phosphate [cytosol]
   Genes: CLOINNGCF_964252155_14540 or (CLOINNGCF_964252155_14535 and CLOINNGCF_964252155_14540)

2. Beta alanyl L alanine transport via ABC system  periplasm
   ATP [cytosol] + Beta alanylL alanine [periplasm] + H2O [cytosol] → ADP [cytosol] + Beta alanylL alanine [cytosol] + H+ [cytosol] + Phosphate [cytosol]
   Genes: CLOINNGCF_964252155_14540 or (CLOINNGCF_964252155_14535 and CLOINNGCF_964252155_14540)

3. Beta alanyl beta alanine transport via ABC system  periplasm
   ATP [cytosol] + Beta alanyl beta alanine [periplasm] + H2O [cytosol] → ADP [cytosol] + Beta alanyl beta alanine [cytosol] + H+ [cytosol] + Phosphate [cytosol]
   Genes: CLOINNGCF_964252155_14540 or (CLOINNGCF_964252155_14535 and CLOINNGCF_964252155_14540)

4. Beta alanyl L glycine transport via ABC system  periplasm
   ATP [cytosol] + Beta alanylL glycine [periplasm] + H2O [cytosol] → ADP [cytosol] + Beta alanylL glycine [cytosol] + H+ [cytosol] + Phosphate [cytosol]
   Genes: CLOINNGCF_964252155_14540 or (CLOINNGCF_964252155_14535 and CLOINNGCF_964252155_14540)

5. Beta alanyl L leucine transport via ABC system  periplasm
   ATP [cytosol] + Beta alanylL leucine [periplasm] + H2O [cytosol] → ADP [cytosol] + Beta alanylL leucine [cytosol] + H+ [cytosol] + Phosphate [cytosol]
   Genes: CLOINNGCF_964252155_14540 or (CLOINNGCF_964252155_14535 and CLOINNGCF_964252155_14540)

6. Beta alanyl L alanine transport via ABC system  periplasm
   ATP [cytosol] + Beta Alaninamide [periplasm] + H2O [cytosol] → ADP [cytosol] + Beta Alaninamide [cytosol] + H+ [cytosol] + Phosphate [cytosol]
   Genes: CLOINNGCF_964252155_14540 or (CLOINNGCF_964252155_14535 and CLOINNGCF_964252155_14540)

7. Carnosine transport via ABC system  periplasm
   ATP [cytosol] + L-Carnosine [periplasm] + H2O [cytosol] → ADP [cytosol] + L-Carnosine [cytosol] + H+ [cytosol] + Phosphate [cytosol]
   Genes: CLOINNGCF_964252155_14540 or (CLOINNGCF_964252155_14535 and CLOINNGCF_964252155_14540)

8. Urea transport via ABC system (periplasm)
   ATP [cytosol] + H2O [cytosol] + Urea [periplasm] → ADP [cytosol] + H+ [cytosol] + Phosphate [cytosol] + Urea [cytosol]
   Genes: CLOINNGCF_964252155_18435

Genes: CLOINNGCF_964252155_14540, CLOINNGCF_964252155_14535, CLOINNGCF_964252155_18435

Subsystem: Transport, ABC system